Glutamicibacter_sp_S1_bc1_testmultiplegenomes (TheMEMOLab/SalmonMicrobialGenomeAtlas_SMGA): ROS detoxification
Organism: an organism or community that the file does not name
3 reactions and 6 genes.

- 2 H+ + 2 superoxide -> Hydrogen peroxide + O2 in the cytosol. Superoxide Dismutase (EC 1.15.1.1), encoded by Glutamicibacter_sp._S1_bc1__testmultiplegenomes.RAST.CDS.355.
- Hydrogen peroxide + Reduced thioredoxin -> 2 H2O + Oxidized thioredoxin in the cytosol. hydrogen peroxide reductase (thioredoxin) (EC 1.11.1.15, 1.11.1.16), encoded by Glutamicibacter_sp._S1_bc1__testmultiplegenomes.RAST.CDS.3488 or Glutamicibacter_sp._S1_bc1__testmultiplegenomes.RAST.CDS.1528.
- 2 Hydrogen peroxide -> 2 H2O + O2 in the cytosol. Hydrogen-Peroxide:Hydrogen-Peroxide Oxidoreductase Ec:1.11.1.6, encoded by Glutamicibacter_sp._S1_bc1__testmultiplegenomes.RAST.CDS.2250 or Glutamicibacter_sp._S1_bc1__testmultiplegenomes.RAST.CDS.2703 or Glutamicibacter_sp._S1_bc1__testmultiplegenomes.RAST.CDS.3602.